pairedModel_B2R09_Kbase.sbml_5D01_Kbase (ashi198/FBA_analysis): Reactions with no subsystem (part 4 of 9)
Organism: an organism or community that the file does not name
2074 reactions.

reaction | equation | compartment | EC | gene rule | PMID
isohexadecanoyl phosphatidate cytidylyltransferase | CTP + 1 2 diisohexadecanoyl sn glycerol 3 phosphate => PPi + H plus + CDP 1 2 diisohexadecanoylglycerol | cytosol_0 | - | - | -
CDP diacylglycerol synthetase n C14 1 | CTP + 1 2 ditetradec 7 enoyl sn glycerol 3 phosphate => PPi + H plus + CDP 1 2 ditetradec 7 enoylglycerol | cytosol_0 | - | - | -
isotetradecanoyl phosphatidate cytidylyltransferase | CTP + 1 2 diisotetradecanoyl sn glycerol 3 phosphate => PPi + H plus + CDP 1 2 diisotetradecanoylglycerol | cytosol_0 | - | - | -
CDP diacylglycerol synthetase n C18 0 | CTP + 1 2 dioctadecanoyl sn glycerol 3 phosphate => PPi + H plus + CDP 1 2 dioctadecanoylglycerol | cytosol_0 | - | - | -
Phosphatidylserine syntase n C18 0 | L Serine + CDP 1 2 dioctadecanoylglycerol => 2 H plus + CMP + phosphatidylserine dioctadecanoyl | cytosol_0 | - | - | -
CDP diacylglycerol synthetase n C12 0 | CTP + 1 2 didodecanoyl sn glycerol 3 phosphate => PPi + H plus + CDP 1 2 didodecanoylglycerol | cytosol_0 | - | - | -
CDP diacylglycerol synthetase n C16 1 | CTP + 1 2 dihexadec 9 enoyl sn glycerol 3 phosphate => PPi + H plus + CDP 1 2 dihexadec 9 enoylglycerol | cytosol_0 | - | - | -
anteisopentadecanoyl phosphatidate cytidylyltransferase | CTP + 1 2 dianteisopentadecanoyl sn glycerol 3 phosphate => PPi + H plus + CDP 1 2 dianteisopentadecanoylglycerol | cytosol_0 | - | - | -
anteisoheptadecanoyl phosphatidate cytidylyltransferase | CTP + 1 2 dianteisoheptadecanoyl sn glycerol 3 phosphate => PPi + H plus + CDP 1 2 dianteisoheptadecanoylglycerol | cytosol_0 | - | - | -
CTP 2 C Methyl D erythritol 4 phosphate cytidylyltransferase | CTP + 2 C methyl D erythritol4 phosphate => PPi + 4 cytidine5 diphospho 2 C methyl D erythritol | cytosol_0 | - | - | -
ATP 4 Cytidine 5 diphospho 2 C methyl D erythritol 2 phosphotransferase | ATP + 4 cytidine5 diphospho 2 C methyl D erythritol => H plus + ADP + 2 phospho 4 cytidine5 diphospho 2 C methyl D erythritol | cytosol_0 | - | - | -
CDP diacylglycerol synthetase n C18 1 | CTP + 1 2 dioctadec 11 enoyl sn glycerol 3 phosphate => PPi + H plus + CDP 1 2 dioctadec 11 enoylglycerol | cytosol_0 | - | - | -
CDP diacylglycerol synthetase n C16 0 | CTP + 1 2 dihexadecanoyl sn glycerol 3 phosphate => PPi + H plus + CDP 1 2 dihexadecanoylglycerol | cytosol_0 | - | - | -
isopentadecanoyl phosphatidate cytidylyltransferase | CTP + 1 2 diisopentadecanoyl sn glycerol 3 phosphate => PPi + H plus + CDP 1 2 diisopentadecanoylglycerol | cytosol_0 | - | - | -
isoheptadecanoyl phosphatidate cytidylyltransferase | CTP + 1 2 diisoheptadecanoyl sn glycerol 3 phosphate => PPi + H plus + CDP 1 2 diisoheptadecanoylglycerol | cytosol_0 | - | - | -
CDP diacylglycerol synthetase n C14 0 | CTP + 1 2 ditetradecanoyl sn glycerol 3 phosphate => PPi + H plus + CDP 1 2 ditetradecanoylglycerol | cytosol_0 | - | - | -
CTP diphosphohydrolase diphosphate forming | H2O + CTP => PPi + 2 H plus + CMP | cytosol_0 | - | - | -
L Glutamine amidohydrolase | H2O + L Glutamine => L Glutamate + NH3 | cytosol_0 | - | - | -
hydrogen carbonate L glutamine amido ligase ADP forming carbamate phosphorylating | 2 ATP + H2O + H2CO3 + L Glutamine => 2 H plus + 2 ADP + Phosphate + L Glutamate + Carbamoylphosphate | cytosol_0 | - | - | -
Carbamoyl phosphate L ornithine carbamoyltransferase | Ornithine + Carbamoylphosphate => H plus + Phosphate + Citrulline | cytosol_0 | - | - | -
L threonine ammonia lyase 2 oxobutanoate forming | L Threonine => NH3 + 2 Oxobutyrate | cytosol_0 | - | - | -
2R 3S 3 methylmalate NAD plus oxidoreductase | NADH + CO2 + 2 Oxobutyrate <=> NAD + D erythro 3 Methylmalate | cytosol_0 | - | - | -
acyl coenzyme A ligase | ATP + CoA + ocdca => PPi + H plus + AMP + strcoa | cytosol_0 | - | - | -
3R 3 hydroxymyristoyl acyl carrier protein UDP 3 O 3R 3 hydroxymyristoyl alpha D glucosamine N acetyltransferase | HMA + UDP 3 O beta hydroxymyristoyl D glucosamine => ACP + UDP 2 3 bis3 hydroxytetradecanoylglucosamine | cytosol_0 | - | - | -
UDP 2 3 bis3 hydroxytetradecanoylglucosamine 2 3 bis 3 hydroxytetradecanoyl alpha D glucosaminyl 1 phosphate 2 3 bis3 hydroxytetradecanoyl glucosaminyltransferase | UDP 2 3 bis3 hydroxytetradecanoylglucosamine + Lipid X <=> UDP + Lipid A disaccharide | cytosol_0 | - | - | -
ATP 2 3 2 3 tetrakis3 hydroxytetradecanoyl D glucosaminyl beta D 1 6 glucosaminyl alpha phosphate 4 O phosphotransferase | ATP + Lipid A disaccharide => H plus + ADP + Lipid IVA | cytosol_0 | - | - | -
UDP 2 3 bis3R 3 hydroxymyristoyl alpha D glucosamine 2 3 bis3R 3 hydroxymyristoyl beta D glucosaminyl 1 phosphate phosphohydrolase | H2O + UDP 2 3 bis3 hydroxytetradecanoylglucosamine => 2 H plus + UMP + Lipid X | cytosol_0 | - | - | -
S Adenosyl L methionine 1 precorrin 6Y C5 15 methyltransferase C 12 decarboxylating | 2 S Adenosyl L methionine + Precorrin 6B => 2 H plus + CO2 + 2 S Adenosyl homocysteine + Precorrin 8 | cytosol_0 | - | - | -
B2R09_Kbase.sbml_R_rxn03397_c0 | S Adenosyl L methionine + 2 Octaprenyl 6 methoxy 1 4 benzoquinone => H plus + S Adenosyl homocysteine + 2 Octaprenyl 3 methyl 6 methoxy 1 4 benzoquinone | cytosol_0 | - | - | -
sarcosine oxygen oxidoreductase demethylating | H2O + O2 + Sarcosine => Glycine + H2O2 + Formaldehyde | cytosol_0 | - | - | -
Geranyl diphosphate isopentenyl diphosphate geranyltrans transferase | Isopentenyldiphosphate + Geranyldiphosphate => PPi + H plus + Farnesyldiphosphate | cytosol_0 | - | - | -
2E 6E farnesyl diphosphate isopentenyl diphosphate farnesyltranstransferase adding 4 isopentenyl units | Farnesyldiphosphate + 4 Isopentenyldiphosphate => 4 PPi + 4 H plus + all trans Heptaprenyl diphosphate | cytosol_0 | - | - | -
R05611 | Isopentenyldiphosphate + all trans Heptaprenyl diphosphate => PPi + H plus + Farnesylfarnesylgeraniol | cytosol_0 | - | - | -
all trans octaprenyl diphosphate 4 hydroxybenzoate 3 octaprenyltransferase | 4 Hydroxybenzoate + Farnesylfarnesylgeraniol => PPi + H plus + 3 Octaprenyl 4 hydroxybenzoate | cytosol_0 | - | - | -
2E 6E farnesyl diphosphate isopentenyl diphosphate cistransferase adding 8 isopentenyl units | 7 Isopentenyldiphosphate + trans trans cis Geranylgeranyl diphosphate => 7 PPi + 7 H plus + Bactoprenyl diphosphate | cytosol_0 | - | - | -
Peptidoglycan subunit synthesis | Undecaprenyl diphospho N acetylmuramoyl N acetylglucosamine L ala D glu meso 2 6 diaminopimeloyl D ala D ala + Peptidoglycan polymer n 1 subunits <=> Bactoprenyl diphosphate + Peptidoglycan polymer n subunits | cytosol_0 | - | - | -
undecaprenyl diphosphate phosphohydrolase | H2O + Bactoprenyl diphosphate => 2 H plus + Phosphate + Undecaprenylphosphate | cytosol_0 | - | - | -
O3 acetyl L serine hydrogen sulfide 2 amino 2 carboxyethyltransferase | O Acetyl L serine + H2S => L Cysteine + Acetate | cytosol_0 | - | - | -
Uridine triphosphate pyrophosphohydrolase | H2O + UTP => PPi + 2 H plus + UMP | cytosol_0 | - | - | -
UTP ammonia ligase ADP forming | ATP + NH3 + UTP => 2 H plus + ADP + Phosphate + CTP | cytosol_0 | - | - | -
ATP UDP phosphotransferase | ATP + UDP <=> ADP + UTP | cytosol_0 | - | - | -
Nicotinate D ribonucleotide diphosphate phosphoribosyltransferase | PPi + Nicotinate ribonucleotide <=> PRPP + Niacin | cytosol_0 | - | - | -
AMP diphosphate phospho D ribosyltransferase | PRPP + Adenine => PPi + H plus + AMP | cytosol_0 | - | - | -
GMP diphosphate 5 phospho alpha D ribosyltransferase | PRPP + Guanine => PPi + H plus + GMP | cytosol_0 | - | - | -
Guanosine 5 monophosphate phosphohydrolase | H2O + GMP => Phosphate + Guanosine | cytosol_0 | - | - | -
Guanosine ribohydrolase | H2O + Guanosine <=> D Ribose + Guanine | cytosol_0 | - | - | -
Xanthosine ribohydrolase | H2O + Xanthosine <=> XAN + D Ribose | cytosol_0 | - | - | -
ATP D ribose 5 phosphotransferase | ATP + D Ribose => H plus + ADP + ribose 5 phosphate | cytosol_0 | - | - | -
AMP phosphoribohydrolase | AMP + H2O <=> ribose 5 phosphate + Adenine | cytosol_0 | - | - | -
S methyl 5 thioadenosine phosphate S methyl 5 thio alpha D ribosyl transferase | Phosphate + 5 Methylthioadenosine <=> Adenine + methylthioribose 1 phosphate | cytosol_0 | - | - | -
Inosine ribohydrolase | H2O + Inosine <=> HYXN + D Ribose | cytosol_0 | - | - | -
xanthine NAD plus oxidoreductase | NAD + H2O + XAN => H plus + NADH + Urate | cytosol_0 | - | - | -
XMP pyrophosphate phosphoribosyltransferase | PRPP + XAN => PPi + H plus + XMP | cytosol_0 | - | - | -
Xanthosine 5 phosphate phosphohydrolase | H2O + XMP => Phosphate + Xanthosine | cytosol_0 | - | - | -
UMP diphosphate phospho alpha D ribosyltransferase | PRPP + Uracil => PPi + H plus + UMP | cytosol_0 | - | - | -
N 5 Phospho D ribosylanthranilate pyrophosphate phosphoribosyl transferase | PRPP + Anthranilate => PPi + H plus + N 5 phosphoribosyl anthranilate | cytosol_0 | - | - | -
N 5 Phospho beta D ribosylanthranilate ketol isomerase | N 5 phosphoribosyl anthranilate <=> 1 2 carboxyphenylamino 1 deoxyribulose 5 phosphate | cytosol_0 | - | - | -
nicotinic acid mononucleotide pyrophosphorylase | ATP + H2O + PRPP + Niacin => PPi + H plus + ADP + Phosphate + Nicotinate ribonucleotide | cytosol_0 | - | - | -
4 amino 4 deoxychorismate pyruvate lyase | ADC => ABEE + H plus + Pyruvate | cytosol_0 | - | - | -
2 amino 4 hydroxy 6 hydroxymethyl 7 8 dihydropteridine diphosphate 4 aminobenzoate 2 amino 4 hydroxydihydropteridine 6 methenyltransferase | ABEE + 2 Amino 4 hydroxy 6 hydroxymethyl 7 8 dihydropteridinediphosphate => PPi + H plus + Dihydropteroate | cytosol_0 | - | - | -
2 amino 4 hydroxy 6 hydroxymethyl 7 8 dihydropteridine 4 aminobenzoate 2 amino 4 hydroxydihydropteridine 6 methenyltransferase | ABEE + 6 hydroxymethyl dihydropterin <=> Dihydropteroate + H2O | cytosol_0 | - | - | -
D Glucosamine 1 phosphate 1 6 phosphomutase | D Glucosamine1 phosphate <=> D Glucosamine phosphate | cytosol_0 | - | - | -
R05146 | Dodecanoyl ACP + kdo2 lipid iva => ACP + Lauroyl KDO2 lipid IVA | cytosol_0 | - | - | -
Chorismate pyruvatemutase | Chorismate => Prephenate | cytosol_0 | - | - | -
Prephenate NAD plus oxidoreductasedecarboxylating | NAD + Prephenate => NADH + CO2 + p hydroxyphenylpyruvate | cytosol_0 | - | - | -
Prephenate NADP plus oxidoreductasedecarboxylating | NADP + Prephenate => CO2 + NADPH + p hydroxyphenylpyruvate | cytosol_0 | - | - | -
chorismate pyruvate lyase amino accepting anthranilate forming | NH3 + Chorismate => H plus + H2O + Pyruvate + Anthranilate | cytosol_0 | - | - | -
chorismate pyruvate lyase 4 hydroxybenzoate forming | Chorismate => 4 Hydroxybenzoate + Pyruvate | cytosol_0 | - | - | -
solanesyl diphosphate 4 hydroxybenzoate nonaprenyltransferase | 4 Hydroxybenzoate + Solanesyl diphosphate => PPi + H plus + Nonaprenyl 4 hydroxybenzoate | cytosol_0 | - | - | -
chorismate hydroxymutase | Chorismate => Isochorismate | cytosol_0 | - | - | -
Pantoate beta alanine ligase AMP forming | ATP + beta Alanine + Pantoate => PPi + 2 H plus + AMP + PAN | cytosol_0 | - | - | -
ATP pantothenate 4 phosphotransferase | ATP + PAN => H plus + ADP + 4 phosphopantothenate | cytosol_0 | - | - | -
O4 succinyl L homoserine hydrogen sulfide S 3 amino 3 carboxypropyltransferase | H2S + O Succinyl L homoserine => Succinate + Homocysteine | cytosol_0 | - | - | -
Trimethylaminoacetate L homosysteine S methyltransferase | Homocysteine + BET => L Methionine + Dimethylglycine | cytosol_0 | - | - | -
O Succinyl L homoserine succinate lyase deaminating 2 oxobutanoate forming | H2O + O Succinyl L homoserine => H plus + NH3 + Succinate + 2 Oxobutyrate | cytosol_0 | - | - | -
Cystathionine L homocysteine lyase deaminating | H2O + Cystathionine => NH3 + Pyruvate + Homocysteine | cytosol_0 | - | - | -
L Glutamate 5 semialdehyde NAD plus oxidoreductase | NAD + H2O + L Glutamate5 semialdehyde => 2 H plus + NADH + L Glutamate | cytosol_0 | - | - | -
L proline tRNAPro ligase AMP forming | ATP + L Proline + tRNAPro => PPi + 2 H plus + AMP + L Prolyl tRNAPro | cytosol_0 | - | - | -
proline racemase | L Proline <=> D Proline | cytosol_0 | - | - | -
proline oxidase | Ubiquinone 8 + L Proline => H plus + Ubiquinol 8 + 1 Pyrroline 5 carboxylate | cytosol_0 | - | - | -
ATP N acetyl L glutamate 5 phosphotransferase | ATP + N Acetyl L glutamate <=> ADP + n acetylglutamyl phosphate | cytosol_0 | - | - | -
Succinyl CoA L homoserine O succinyltransferase | Succinyl CoA + L Homoserine => CoA + O Succinyl L homoserine | cytosol_0 | - | - | -
Succinyl CoA 2 3 4 5 tetrahydropyridine 2 6 dicarboxylate N succinyltransferase | H2O + Succinyl CoA + tetrahydrodipicolinate => CoA + N Succinyl L 2 amino 6 oxopimelate | cytosol_0 | - | - | -
D arabinose 5 phosphate aldose ketose isomerase | D Arabinose5 phosphate <=> D Ribulose5 phosphate | cytosol_0 | - | - | -
D glucose 6 phosphate aldose ketose isomerase | D glucose 6 phosphate <=> D fructose 6 phosphate | cytosol_0 | - | - | -
D mannose 6 phosphate aldose ketose isomerase | D mannose 6 phosphate <=> D fructose 6 phosphate | cytosol_0 | - | - | -
Glycolate oxygen 2 oxidoreductase | O2 + Glycolate => H2O2 + Glyoxalate | cytosol_0 | - | - | -
acetyl CoA enzyme N6 dihydrolipoyllysine S acetyltransferase | CoA + S Acetyldihydrolipoamide => Acetyl CoA + Dihydrolipoamide | cytosol_0 | - | - | -
S 3 Hydroxybutanoyl CoA 3 epimerase | S 3 Hydroxybutyryl CoA <=> R 3 Hydroxybutanoyl CoA | cytosol_0 | - | - | -
D gluconate hydro lyase 2 dehydro 3 deoxy D gluconate forming | GLCN => H2O + 2 keto 3 deoxygluconate | cytosol_0 | - | - | -
D Fructose 1 6 bisphosphate 1 phosphohydrolase | H2O + D fructose 1 6 bisphosphate => Phosphate + D fructose 6 phosphate | cytosol_0 | - | - | -
S Malate NADP plus oxidoreductaseoxaloacetate decarboxylating | NADP + L Malate => CO2 + NADPH + Pyruvate | cytosol_0 | - | - | -
NADPH NAD plus oxidoreductase | NAD + NADPH => NADH + NADP | cytosol_0 | - | - | -
isocitrate hydro lyase cis aconitate forming | Isocitrate <=> H2O + cis Aconitate | cytosol_0 | - | - | -
citrate hydro lyase cis aconitate forming | Citrate <=> H2O + cis Aconitate | cytosol_0 | - | - | -
2 3 dihydro 2 3 dihydroxybenzoate NAD plus oxidoreductase | NAD + 2 3 Dihydroxy 2 3 dihydrobenzoate => H plus + NADH + 2 3 Dihydroxybenzoate | cytosol_0 | - | - | -
FACOAL160ISO | ATP + CoA + fa6 => PPi + AMP + fa6coa | cytosol_0 | - | - | -
GDP mannose 4 6 hydro lyase GDP 4 dehydro 6 deoxy D mannose forming | GDP mannose => H2O + GDP 4 dehydro D rhamnose | cytosol_0 | - | - | -
ATP 2 deoxy 5 hydroxymethylcytidine 5 diphosphate phosphotransferase | ATP + 2 Deoxy 5 hydroxymethylcytidine 5 diphosphate => ADP + 2 Deoxy 5 hydroxymethylcytidine 5 triphosphate | cytosol_0 | - | - | -
2 Deoxycytidine 5 monophosphate phosphohydrolase | H2O + dCMP => Phosphate + Deoxycytidine | cytosol_0 | - | - | -
3R 3 Hydroxybutanoyl acyl carrier protein hydro lyase | R 3 Hydroxyoctanoyl acyl carrier protein <=> H2O + 2E Octenoyl acp | cytosol_0 | - | - | -
12 methyl 3 hydroxy tetra decanoyl ACP hydro lyase | 12 methyl 3 hydroxy tetra decanoyl ACP <=> H2O + 12 methyl trans tetra dec 2 enoyl ACP | cytosol_0 | - | - | -
diphosphate phosphohydrolase | PPi + H2O => H plus + 2 Phosphate | cytosol_0 | - | - | -
8 methyl 3 hydroxy decanoyl ACP hydro lyase | 8 methyl 3 hydroxy decanoyl ACP <=> H2O + 8 methyl trans dec 2 enoyl ACP | cytosol_0 | - | - | -
R01647 | 2 4 Dihydroxyhept 2 enedioate => 4 Oxobutanoate + Pyruvate | cytosol_0 | - | - | -
Succinate semialdehyde NADP plus oxidoreductase | H2O + NADP + 4 Oxobutanoate => 2 H plus + NADPH + Succinate | cytosol_0 | - | - | -
XTP pyrophosphohydrolase | H2O + XTP => PPi + 2 H plus + XMP | cytosol_0 | - | - | -
Pyridoxamine 5 phosphate oxygen oxidoreductase deaminating | H2O + O2 + Pyridoxamine phosphate => NH3 + Pyridoxal phosphate + H2O2 | cytosol_0 | - | - | -
5 methyl 3 hydroxy hexanoyl ACP hydro lyase | 5 methyl 3 hydroxy hexanoyl ACP <=> H2O + 5 methyl trans hex 2 enoyl ACP | cytosol_0 | - | - | -
glutarate semialdehyde NAD plus oxidoreductase | NAD + H2O + 5 Oxopentanoate => 2 H plus + NADH + Glutarate | cytosol_0 | - | - | -
ATP shikimate 3 phosphotransferase | ATP + Shikimate => H plus + ADP + 3 phosphoshikimate | cytosol_0 | - | - | -
guanosine 3 5 bisdiphosphate 3 diphosphohydrolase | H2O + Guanosine 3 5 bisdiphosphate => PPi + GDP | cytosol_0 | - | - | -
1 Pyrroline 4 hydroxy 2 carboxylate aminohydrolase decyclizing | NH3 + 2 5 Dioxopentanoate => H plus + H2O + 1 Pyrroline 4 hydroxy 2 carboxylate | cytosol_0 | - | - | -
7 methyl 3 hydroxy octanoyl ACP hydro lyase | 7 methyl 3 hydroxy octanoyl ACP <=> 7 methyl trans oct 2 enoyl ACP + H2O | cytosol_0 | - | - | -
1D myo Inositol 1 phosphate phosphohydrolase | H2O + Inositol 1 phosphate => Phosphate + L Inositol | cytosol_0 | - | - | -
L Histidinol phosphate phosphohydrolase | H2O + L histidinol phosphate => Phosphate + L Histidinol | cytosol_0 | - | - | -
ATP L selenomethione S adenosyltransferase | ATP + H2O + Selenomethionine => PPi + H plus + Phosphate + Se Adenosylselenomethionine | cytosol_0 | - | - | -
3R 3 Hydroxybutanoyl acyl carrier protein hydro lyase | R 3 Hydroxybutanoyl acyl carrier protein <=> H2O + But 2 enoyl acyl carrier protein | cytosol_0 | - | - | -
3 hydroxyacyl acyl carrier protein dehydratase n C4 0 | R 3 Hydroxyacyl acyl carrier protein <=> H2O + But 2 enoyl acyl carrier protein | cytosol_0 | - | - | -
methionyl aminopeptidase | H2O + gly pro L => Glycine + L Proline | cytosol_0 | - | - | -
FACOAL150anteiso | ATP + CoA + fa4 => PPi + AMP + fa4coa | cytosol_0 | - | - | -
N Acetyl D glucosamineanhydrousN Acetylmuramyl tetrapeptide beta 1 4 N acetylglucosaminidase | H2O + N Acetyl D glucosamineanhydrousN Acetylmuramyl tetrapeptide <=> N Acetyl D glucosamine + 1 6 anhydrous N Acetylmuramyl tetrapeptide | cytosol_0 | - | - | -
anhydrous N Acetylmuramyl tetrapeptide amidase | H2O + 1 6 anhydrous N Acetylmuramyl tetrapeptide <=> 1 6 anhydrous N Acetylmuramate + L alanine D glutamate meso 2 6 diaminoheptanedioate D alanine | cytosol_0 | - | - | -
N Acetyl D glucosamineanhydrousN Acetylmuramyl tetrapeptide amidase periplasm | H2O + N Acetyl D glucosamineanhydrousN Acetylmuramyl tetrapeptide <=> N Acetyl D glucosamineanhydrousN Acetylmuramic acid + L alanine D glutamate meso 2 6 diaminoheptanedioate D alanine | cytosol_0 | - | - | -
N Acetyl D glucosamineanhydrousN Acetylmuramyl tripeptide amidase periplasm | H2O + N Acetyl D glucosamineanhydrousN Acetylmuramyl tripeptide <=> L alanine D glutamate meso 2 6 diaminoheptanedioate + N Acetyl D glucosamineanhydrousN Acetylmuramic acid | cytosol_0 | - | - | -
anhydrous N Acetylmuramyl tripeptide amidase | H2O + 1 6 anhydrous N Acetylmuramyl tripeptide <=> 1 6 anhydrous N Acetylmuramate + L alanine D glutamate meso 2 6 diaminoheptanedioate | cytosol_0 | - | - | -
1 6 anhydrous N Acetylmuramate kinase | ATP + H2O + 1 6 anhydrous N Acetylmuramate => ADP + MurNAc 6 phosphate | cytosol_0 | - | - | -
GTP 7 8 8 9 dihydrolase diphosphate forming | 3 H2O + GTP => PPi + 3 H plus + Formate + 2 5 Diamino 6 5 phosphoribosylamino 4 pyrimidineone | cytosol_0 | - | - | -
3R 3 Hydroxypalmitoyl acyl carrier protein hydro lyase | HMA <=> H2O + 2E Tetradecenoyl acp | cytosol_0 | - | - | -
sn Glycero 3 phosphocholine glycerophosphohydrolase | H2O + Glycerophosphocholine => H plus + Glycerol 3 phosphate + Choline | cytosol_0 | - | - | -
S 3 Hydroxy 3 methylglutaryl CoA hydro lyase trans 3 methylglutaconyl CoA forming | HMG CoA <=> H2O + 3 Methylglutaconyl CoA | cytosol_0 | - | - | -
R06605 | 5 Hydroxy 2 oxo 4 ureido 2 5 dihydro 1H imidazole 5 carboxylate => CO2 + R Allantoin | cytosol_0 | - | - | -
Undecaprenyl diphospho N acetylmuramoyl N acetylglucosamine | ATP + NH3 + Undecaprenyl diphospho N acetylmuramoyl N acetylglucosamine L alanyl D glutamyl L lysyl D alanyl D alanine => H plus + ADP + Phosphate + Undecaprenyl diphospho N acetylmuramoyl N acetylglucosamine L alanyl D glutaminyl L lysyl D alanyl D alanine | cytosol_0 | - | - | -
Acylamide aminohydrolase | H2O + Benzamide => NH3 + Benzoate | cytosol_0 | - | - | -
R tartrate hydro lyase oxaloacetate forming | Tartrate => Oxaloacetate + H2O | cytosol_0 | - | - | -
11 methyl 3 hydroxy dodecanoyl ACP hydro lyase | 11 methyl 3 hydroxy dodecanoyl ACP <=> H2O + 11 methyl trans dodec 2 enoyl ACP | cytosol_0 | - | - | -
6 methyl 3 hydroxy octanoyl ACP hydro lyase | 6 methyl 3 hydroxy octanoyl ACP <=> H2O + 6 methyl trans oct 2 enoyl ACP | cytosol_0 | - | - | -
2 3 Cyclic CMP 3 nucleotidohydrolase | H2O + 2 3 Cyclic CMP => H plus + 3 CMP | cytosol_0 | - | - | -
4 Guanidinobutanamide amidohydrolase | H2O + 4 Guanidinobutanamide => NH3 + 4 Guanidinobutanoate | cytosol_0 | - | - | -
3 hydroxyacyl acyl carrier protein dehydratase n C12 1 | R 3 hydroxy cis dodec 5 enoyl acyl carrier protein <=> H2O + trans 3 cis 5 dodecenoyl acyl carrier protein | cytosol_0 | - | - | -
ATP GDP phosphotransferase | ATP + GDP <=> ADP + GTP | cytosol_0 | - | - | -
Adenosine 5 monophosphate phosphohydrolase | AMP + H2O => Phosphate + Adenosine | cytosol_0 | - | - | -
3 hydroxyacyl acyl carrier protein dehydratase n C18 1 | R 3 hydroxy cis vacc 11 enoyl acyl carrier protein <=> H2O + trans 3 cis 11 vacceoyl acyl carrier protein | cytosol_0 | - | - | -
superoxide superoxide oxidoreductase | O2 + H2O2 => 2 H plus + 2 O2 | cytosol_0 | - | - | -
14 methyl 3 hydroxy hexa decanoyl ACP hydro lyase | 14 methyl 3 hydroxy hexa decanoyl ACP <=> H2O + 14 methyl trans hexa dec 2 enoyl ACP | cytosol_0 | - | - | -
GTP 7 8 8 9 dihydrolase | H2O + GTP => H plus + Formate + 7 8 Dihydroneopterin 3 triphosphate | cytosol_0 | - | - | -
2 Amino 4 hydroxy 6 erythro 1 2 3 trihydroxypropyl dihydropteridine triphosphate phosphohydrolase alkaline optimum | 3 H2O + 7 8 Dihydroneopterin 3 triphosphate => 3 H plus + 3 Phosphate + Dihydroneopterin | cytosol_0 | - | - | -
2 amino 4 hydroxy 6 D erythro 1 2 3 trihydroxypropyl 7 8 dihydropteridine glycolaldehyde lyase | Dihydroneopterin <=> Glycolaldehyde + 6 hydroxymethyl dihydropterin | cytosol_0 | - | - | -
ATP 2 amino 4 hydroxy 6 hydroxymethyl 7 8 dihydropteridine 6 pyrophosphotransferase | ATP + 6 hydroxymethyl dihydropterin => 2 Amino 4 hydroxy 6 hydroxymethyl 7 8 dihydropteridinediphosphate + H plus + AMP | cytosol_0 | - | - | -
Choline sulfate sulfohydrolase | H2O + Choline sulfate => H plus + Choline + Sulfate | cytosol_0 | - | - | -
ATP sulfate adenylyltransferase | ATP + Sulfate => PPi + APS | cytosol_0 | - | - | -
ATP adenylylsulfate 3 phosphotransferase | ATP + APS => H plus + ADP + 3 phosphoadenylylsulfate | cytosol_0 | - | - | -
aldehyde dehydrogenase aminoacetaldehyde NAD | NAD + H2O + Aminoacetaldehyde => 2 H plus + Glycine + NADH | cytosol_0 | - | - | -
ATP 4 amino 5 hydroxymethyl 2 methylpyrimidine 5 phosphotransferase | ATP + Toxopyrimidine => H plus + ADP + 4 Amino 5 phosphomethyl 2 methylpyrimidine | cytosol_0 | - | - | -
R04175 | 2 Oxo 6 aminocaproate => H plus + H2O + delta1 Piperideine 2 carboxylate | cytosol_0 | - | - | -
Cytidine 5 monophosphate phosphohydrolase | CMP + H2O => Phosphate + Cytidine | cytosol_0 | - | - | -
RXN0 6979c | H2O + Ala Leu => L Alanine + L Leucine | cytosol_0 | - | - | -
2 3 Cyclic UMP 3 nucleotidohydrolase | H2O + 2 3 Cyclic UMP => H plus + 3 UMP | cytosol_0 | - | - | -
R04336 | L 2 Amino 6 oxopimelate => H plus + H2O + tetrahydrodipicolinate | cytosol_0 | - | - | -
1D myo Inositol 3 phosphate phosphohydrolase | H2O + Inositol 3 phosphate => Phosphate + L Inositol | cytosol_0 | - | - | -
15 methyl 3 hydroxy hexa decanoyl ACP hydro lyase | 15 methyl 3 hydroxy hexa decanoyl ACP <=> H2O + 15 methyl trans hexa dec 2 enoyl ACP | cytosol_0 | - | - | -
FACOAL170anteiso | ATP + CoA + fa12 => PPi + AMP + fa12coa | cytosol_0 | - | - | -
biotin CoA ligase AMP forming | ATP + BIOT => PPi + Biotinyl 5 AMP | cytosol_0 | - | - | -
L Pipecolate oxygen 1 6 oxidoreductase | O2 + L Pipecolate => H plus + H2O2 + delta1 Piperideine 6 L carboxylate | cytosol_0 | - | - | -
3 hydroxyacyl acyl carrier protein dehydratase n C16 1 | R 3 hydroxy cis palm 9 eoyl acyl carrier protein <=> H2O + trans 3 cis 9 palmitoleoyl acyl carrier protein | cytosol_0 | - | - | -
polyphosphate kinase | ATP + Phosphate <=> PPi + ADP | cytosol_0 | - | - | -
hydrogen peroxide hydrogen peroxide oxidoreductase | 2 H2O + O2 => 2 H2O2 | cytosol_0 | - | - | -
Imidazole acetaldehyde NAD plus oxidoreductase | NAD + H2O + Imidazole acetaldehyde => 2 H plus + NADH + 4 Imidazoleacetate | cytosol_0 | - | - | -
3 Hydroxyanthranilate oxygen 3 4 oxidoreductase decyclizing | O2 + 3 Hydroxyanthranilate => H plus + 2 Amino 3 carboxymuconate semialdehyde | cytosol_0 | - | - | -
R04293 | 2 Amino 3 carboxymuconate semialdehyde => H2O + Quinolinate | cytosol_0 | - | - | -
3 Isopropylmalate hydro lyase | 3 Isopropylmalate <=> H2O + 2 Isopropylmaleate | cytosol_0 | - | - | -
2 Isopropylmalate hydro lyase | 2 Isopropylmalate <=> H2O + 2 Isopropylmaleate | cytosol_0 | - | - | -
Lysophospholipase L2 2 acylglycerophosphoglycerol n C14 1 | H2O + 2 Acyl sn glycero 3 phosphoglycerol tetradec 7 enoyl => H plus + Glycerophosphoglycerol + tetradecenoate | cytosol_0 | - | - | -
iron III dicitrate transport via ABC system | ATP [cytosol_0] + H2O [cytosol_0] + 2 Citrate [extracellular space] + fe3 [extracellular space] => H plus [cytosol_0] + ADP [cytosol_0] + Phosphate [cytosol_0] + 2 Citrate [cytosol_0] + fe3 [cytosol_0] | several | - | - | -
Carbon dioxide ammonia ligase ADP forming carbamate phosphorylating | 2 ATP + CO2 + H2O + NH3 => 3 H plus + 2 ADP + Phosphate + Carbamoylphosphate | cytosol_0 | - | - | -
Nicotinamide amidohydrolase | H2O + Nicotinamide => NH3 + Niacin | cytosol_0 | - | - | -
ATP IDP phosphotransferase | ATP + IDP <=> ADP + ITP | cytosol_0 | - | - | -
Inosine 5 triphosphate pyrophosphohydrolase | H2O + ITP => PPi + 2 H plus + IMP | cytosol_0 | - | - | -
Inosine 5 monophosphate phosphohydrolase | H2O + IMP => Phosphate + Inosine | cytosol_0 | - | - | -
2 3 Dihydroxy 3 methylpentanoate hydro lyase | 2 3 Dihydroxy 3 methylvalerate => H2O + 3MOP | cytosol_0 | - | - | -
1D myo Inositol 4 phosphate phosphohydrolase | H2O + Inositol 4 phosphate => Phosphate + L Inositol | cytosol_0 | - | - | -
Phosphonoacetate phosphonohydrolase | H2O + Fosfonet => Phosphate + Acetate | cytosol_0 | - | - | -
S 3 Hydroxyisobutyryl CoA hydro lyase | H2O + Methacrylyl CoA <=> S 3 Hydroxyisobutyryl CoA | cytosol_0 | - | - | -
S 3 Hydroxyisobutyryl CoA hydrolase | H2O + S 3 Hydroxyisobutyryl CoA => H plus + CoA + 3 Hydroxyisobutyrate | cytosol_0 | - | - | -
ADP ribose ribophosphohydrolase | H2O + ADPribose => 2 H plus + AMP + ribose 5 phosphate | cytosol_0 | - | - | -
2 5 dioxopentanoate NADP plus 5 oxidoreductase | H2O + NADP + 2 5 Dioxopentanoate => 2 H plus + NADPH + 2 Oxoglutarate | cytosol_0 | - | - | -
ATP D fructose 6 phosphotransferase | ATP + D Fructose => H plus + ADP + D fructose 6 phosphate | cytosol_0 | - | - | -
2S 3S 3 Hydroxy 2 methylbutanoyl CoA hydro liase | 2 methyl 3 hydroxy butyryl CoA <=> H2O + Tiglyl CoA | cytosol_0 | - | - | -
Branched chain acyl CoA dehydrogenase | FADH2 + Tiglyl CoA => H plus + FAD + 2 Methylbutyryl CoA | cytosol_0 | - | - | -
ATP ribose 1 5 bisphosphate phosphotransferase | ATP + Ribose 1 5 bisphosphate => H plus + ADP + PRPP | cytosol_0 | - | - | -
13 methyl 3 hydroxy tetra decanoyl ACP hydro lyase | 13 methyl 3 hydroxy tetra decanoyl ACP <=> H2O + 13 methyl trans tetra dec 2 enoyl ACP | cytosol_0 | - | - | -
O phospho L serine phosphohydrolase | H2O + phosphoserine => Phosphate + L Serine | cytosol_0 | - | - | -
3 hydroxyacyl acyl carrier protein dehydratase n C18 0 | R 3 Hydroxyoctadecanoyl acyl carrierprotein <=> H2O + trans octadec 2 enoyl acyl carrier protein | cytosol_0 | - | - | -
10 methyl 3 hydroxy dodecanoyl ACP hydro lyase | 10 methyl 3 hydroxy dodecanoyl ACP <=> H2O + 10 methyl trans dodec 2 enoyl ACP | cytosol_0 | - | - | -
3R 3 Hydroxybutanoyl acyl carrier protein hydro lyase | D 3 Hydroxyhexanoyl acp <=> H2O + 2E Hexenoyl acp | cytosol_0 | - | - | -
3 methylbutanoyl CoA acceptor 2 3 oxidoreductase | FADH2 + Dimethylacryloyl CoA => H plus + FAD + Isovaleryl CoA | cytosol_0 | - | - | -
Propionyladenylate CoA propionyltransferase | CoA + Propionyladenylate => H plus + AMP + Propionyl CoA | cytosol_0 | - | - | -
R06063 | H2O + 5 Hydroxyisourate => H plus + CO2 + R Allantoin | cytosol_0 | - | - | -
P1 P4 bis5 uridyl tetraphosphate uridylohydrolase | H2O + UppppU => H plus + UMP + UTP | cytosol_0 | - | - | -
nitric oxide NADPH2 oxygen oxidoreductase | NADH + 2 O2 + 2 NO => H plus + NAD + 2 Nitrate | cytosol_0 | - | - | -
ATP thiamine diphosphotransferase | ATP + Thiamin => H plus + AMP + TPP | cytosol_0 | - | - | -
ATP GTP 3 diphosphotransferase | ATP + GTP => 2 H plus + AMP + Guanosine 5 triphosphate 3 diphosphate | cytosol_0 | - | - | -
O phospho L homoserine phosphate lyase adding waterL threonine forming | H2O + O Phospho L homoserine => Phosphate + L Threonine | cytosol_0 | - | - | -
ATP diphosphate lyase cyclizing 3 5 cyclic AMP forming | ATP => PPi + H plus + cAMP | cytosol_0 | - | - | -
O Phospho 4 hydroxy L threonine phospho lyase adding water | H2O + 4 Phosphonooxy threonine => Phosphate + 4 Hydroxy L threonine | cytosol_0 | - | - | -
9 methyl 3 hydroxy decanoyl ACP hydro lyase | 9 methyl 3 hydroxy decanoyl ACP <=> H2O + 9 methyl trans dec 2 enoyl ACP | cytosol_0 | - | - | -
ATP pantothenate 4 phosphotransferase | ATP + N Pantothenoylcysteine => H plus + ADP + R 4 Phosphopantothenoyl L cysteine | cytosol_0 | - | - | -
3 Methylcrotonoyl CoA carbon dioxide ligase ADP forming | ATP + H2CO3 + Dimethylacryloyl CoA => H plus + ADP + Phosphate + 3 Methylglutaconyl CoA | cytosol_0 | - | - | -
Lysophospholipase L2 2 acylglycerophosphoethanolamine n C14 1 | H2O + 2 Acyl sn glycero 3 phosphoethanolamine tetradec 7 enoyl => H plus + Glycerophosphoethanolamine + tetradecenoate | cytosol_0 | - | - | -
NAD plus phosphohydrolase | NAD + H2O => 2 H plus + AMP + Nicotinamide ribonucleotide | cytosol_0 | - | - | -
Nicotinamide ribonucleotide phosphohydrolase | H2O + Nicotinamide ribonucleotide => Phosphate + N Ribosylnicotinamide | cytosol_0 | - | - | -
ATP nicotinamide nucleotide adenylyltransferase | ATP + Nicotinamide ribonucleotide => PPi + NAD | cytosol_0 | - | - | -
FACOAL140ISO | ATP + CoA + fa1 => PPi + AMP + fa1coa | cytosol_0 | - | - | -
Agmatine amidinohydrolase | H2O + Agmatine => Putrescine + Urea | cytosol_0 | - | - | -
3R 3 Hydroxybutanoyl acyl carrier protein hydro lyase | D 3 Hydroxydodecanoyl acp <=> H2O + 2E Dodecenoyl acp | cytosol_0 | - | - | -
ATP cobIalamin Co beta adenosyltransferase | ATP + Cbl => Triphosphate + Calomide | cytosol_0 | - | - | -
CARNDETRU RXNc | Carnitinyl CoA <=> H2O + crotonobetainyl CoA | cytosol_0 | - | - | -
2 Phosphoglycolate phosphohydrolase | H2O + 2 Phosphoglycolate => Phosphate + Glycolate | cytosol_0 | - | - | -
chitobiose N acetylglucosaminohydrolase | H2O + Chitobiose => 2 N Acetyl D glucosamine | cytosol_0 | - | - | -
nitric oxide NADPH2 oxygen oxidoreductase | NADPH + 2 O2 + 2 NO => H plus + NADP + 2 Nitrate | cytosol_0 | - | - | -
2 3 Cyclic AMP 3 nucleotidohydrolase | H2O + 2 3 Cyclic AMP => H plus + 3 AMP | cytosol_0 | - | - | -
5 6 Dihydrouracil amidohydrolase | H2O + Hydrouracil => H plus + 3 Ureidopropanoate | cytosol_0 | - | - | -
2 3 Cyclic GMP 3 nucleotidohydrolase | H2O + 2 3 Cyclic GMP => H plus + Gp | cytosol_0 | - | - | -
4a hydroxytetrahydrobiopterin hydro lyase | 4a Hydroxytetrahydrobiopterin <=> H2O + Dihydrobiopterin | cytosol_0 | - | - | -
4 Aminobutyraldehyde NAD plus oxidoreductase | H2O + NADP + 4 Aminobutanal => 2 H plus + NADPH + GABA | cytosol_0 | - | - | -
FACOAL170ISO | ATP + CoA + fa11 => PPi + AMP + fa11coa | cytosol_0 | - | - | -
4 methyl 3 hydroxy hexanoyl ACP hydro lyase | 4 methyl 3 hydroxy hexanoyl ACP <=> H2O + 4 methyl trans hex 2 enoyl ACP | cytosol_0 | - | - | -
4 aminobutanal NAD plus 1 oxidoreductase | NAD + H2O + 4 Aminobutanal => 2 H plus + NADH + GABA | cytosol_0 | - | - | -
2 Deoxyadenosine 5 monophosphate phosphohydrolase | H2O + dAMP => Phosphate + Deoxyadenosine | cytosol_0 | - | - | -
FACOAL150ISO | ATP + CoA + fa3 => PPi + AMP + fa3coa | cytosol_0 | - | - | -
D serine ammonia lyase | D Serine => NH3 + Pyruvate | cytosol_0 | - | - | -
isobutyryl CoA dehydrogenase | FADH2 + Methacrylyl CoA => H plus + FAD + Isobutyryl CoA | cytosol_0 | - | - | -
GTP diphosphohydrolase diphosphate forming | H2O + GTP => PPi + 2 H plus + GMP | cytosol_0 | - | - | -
3R 3 Hydroxypalmitoyl acyl carrier protein hydro lyase | R 3 hydroxypalmitoyl acyl carrierprotein <=> H2O + 2E Hexadecenoyl acp | cytosol_0 | - | - | -
Lysophospholipase L2 2 acylglycerophosphotidate n C14 1 | H2O + 2 tetradec 7 enoyl sn glycerol 3 phosphate => 2 H plus + Glycerol 3 phosphate + tetradecenoate | cytosol_0 | - | - | -
murein D D endopeptidase murein4px4px4p periplasm | H2O + three disacharide linked murein units tetrapeptide crosslinked tetrapeptide A2pm D ala tetrapeptide corsslinked tetrapeptide A2pm D ala middle of chain <=> three disacharide linked murein units tetrapeptide crosslinked tetrapeptide A2pm D ala one uncrosslinked tetrapaptide middle of chain | cytosol_0 | - | - | -
R05551 | H2O + Acrylamide => NH3 + Acrylate | cytosol_0 | - | - | -
ATP diphosphohydrolase diphosphate forming | ATP + H2O => PPi + 2 H plus + AMP | cytosol_0 | - | - | -
ATP pantothenate 4 phosphotransferase | ATP + Pantetheine => H plus + ADP + Phosphopantetheine | cytosol_0 | - | - | -
R06064 | H2O + 5 Hydroxyisourate => H plus + CO2 + Allantoin | cytosol_0 | - | - | -
ATP dIDP phosphotransferase | ATP + dIDP <=> ADP + dITP | cytosol_0 | - | - | -
2 Deoxyinosine 5 triphosphate pyrophosphohydrolase | H2O + dITP => PPi + 2 H plus + dIMP | cytosol_0 | - | - | -
4 Nitrophenyl phosphate phosphohydrolase | H2O + 4 Nitrophenyl phosphate => Phosphate + PNP | cytosol_0 | - | - | -
S dihydroorotate quinone oxidoreductase | Ubiquinone 8 + S Dihydroorotate => Ubiquinol 8 + Orotate | cytosol_0 | - | - | -
3 hydroxyacyl acyl carrier protein dehydratase n C14 1 | R 3 hydroxy cis myristol 7 eoyl acyl carrier protein <=> H2O + trans 3 cis 7 myristoleoyl acyl carrier protein | cytosol_0 | - | - | -
Nomega Nomega dimethyl L arginine dimethylamidohydrolase | H2O + NG NG Dimethyl L arginine => Citrulline + CH32NH | cytosol_0 | - | - | -
Acetamide amidohydrolase | H2O + Acetamide => Acetate + NH3 | cytosol_0 | - | - | -
5 6 Dihydrothymine amidohydrolase | H2O + Dihydrothymine => H plus + 3 Ureidoisobutyrate | cytosol_0 | - | - | -